One subsystem of SRR9205575.asm1 (Gibbons-Lab/2021_microbiome_course_data), a genome-scale metabolic model of an organism or community that the file does not name: 17 reactions and 11 genes.
The model file names no subsystems; reactions are grouped by the subsystem or pathway that their identifiers have in BiGG, VMH, KEGG or MetaCyc, so a group may be only a fragment of its pathway.

reaction | equation | compartment | EC | gene rule | PMID
Tetrahydrodipicolinate acetyltransferase | Acetyl-CoA + H2O + 2,3,4,5-Tetrahydrodipicolinate ⇌ N Acetyl L 2 amino 6 oxopimelate + CoA | cytosol | 2.3.1.-, 2.3.1.89 | - | -
Acetyl L L diaminopimelate aminotransferase | N Acetyl L 2 amino 6 oxopimelate + L-Glutamate → N6 Acetyl LL 2 6 diaminopimelate + 2-Oxoglutarate | cytosol | - | k141_81_32 | -
N6 acetyl LL 2 6 diaminoheptanedioate amidohydrolase | N6 Acetyl LL 2 6 diaminopimelate + H2O ⇌ LL-2,6-Diaminoheptanedioate + Acetate | cytosol | - | - | -
Histidinol phosphate transaminase | L-Glutamate + 3-(Imidazol-4-yl)-2-oxopropyl phosphate ⇌ 2-Oxoglutarate + L-Histidinol phosphate | cytosol | 2.6.1.9 | k141_24_365 | -
Dihydroxy acid dehydratase  2 3 dihydroxy 3 methylpentanoate | (R)-2,3-Dihydroxy-3-methylpentanoate → R 2 Oxo 3 methylpentanoate + H2O | cytosol | - | k141_71_88 | -
Isoleucine dehydrogenase | H2O + L-Isoleucine + NAD+ ⇌ R 2 Oxo 3 methylpentanoate + H+ + NADH + Ammonium | cytosol | 1.4.1.20, 1.4.1.9 | - | -
Imidazole glycerol 3 phosphate synthase | L-Glutamine + 5-[(5-phospho-1-deoxyribulos-1-ylamino)methylideneamino]-1-(5-phosphoribosyl)imidazole-4-carboxamide → 5-Amino-1-(5-Phospho-D-ribosyl)imidazole-4-carboxamide + D-erythro-1-(Imidazol-4-yl)glycerol 3-phosphate + L-Glutamate + H+ | cytosol | 2.4.2.-, 4.1.3.- | k141_43_67 or (k141_43_65 and k141_43_67) | -
Imidazoleglycerol phosphate dehydratase | D-erythro-1-(Imidazol-4-yl)glycerol 3-phosphate → H2O + 3-(Imidazol-4-yl)-2-oxopropyl phosphate | cytosol | 4.2.1.19 | k141_24_366 | -
L methionine S oxide reductase  trdrd | L Methionine S oxide + Reduced thioredoxin → H2O + L-Methionine + Oxidized thioredoxin | cytosol | 1.8.4.13, 1.8.4.14 | k141_44_17 | -
L methionine R oxide  H2O2 | Hydrogen peroxide + L-Methionine → H2O + L methionine R oxide | cytosol | - | k141_44_17 | -
L methionine R oxide reductase  trdrd | L methionine R oxide + Reduced thioredoxin → H2O + L-Methionine + Oxidized thioredoxin | cytosol | - | k141_44_17 | -
Phosphoribosyl AMP cyclohydrolase | H2O + 1-(5-Phosphoribosyl)-AMP → 1-(5-Phosphoribosyl)-5-[(5-phosphoribosylamino)methylideneamino]imidazole-4-carboxamide | cytosol | 3.5.4.19 | k141_43_68 | -
5 deoxyribos 5 ylhomocysteinase | H2O + S-Ribosyl-L-homocysteine → L-Homocysteine + D-Ribose | cytosol | 4.4.1.21 | - | -
Sulfinoalanine decarboxylase | L-Cysteate + H+ → CO2 + Taurine | cytosol | 4.1.1.15, 4.1.1.29 | - | -
O succinylhomoserine lyase  methanethiol | Methanethiol + O-Succinyl-L-homoserine → H+ + L-Methionine + Succinate | cytosol | 4.2.99.9 | k141_66_75 | -
Tryptophanase  L cysteine | L-Cysteine + H2O → Hydrogen sulfide + Ammonium + Pyruvate | cytosol | 4.4.1.1, 4.4.1.28, 4.4.1.8 | k141_16_115 | -
2 keto 4 methylthiobutyrate transamination | 2-keto-4-methylthiobutyrate + L-Aspartate → L-Methionine + Oxaloacetate | cytosol | - | k141_16_87 | -

Subsystem: Amino acids and related molecules